iWZ663 (SophiaSantos/DesignOptimizationMicrobialCommunities): Reactions with no subsystem
Organism: an organism or community that the file does not name
568 reactions.

reaction | equation | compartment | EC | gene rule | PMID
R0660 | ATP + H2O -> AMP + PPI + H | cytosol | - | - | -
R0658 | H2O + GTP -> PPI + H + GMP | cytosol | - | - | -
R0628 | GMP + H2O -> GSN + PI | cytosol | - | - | -
R0638 | H2O + GSN -> RIB + GN | cytosol | - | - | -
R0649 | H + H2O + GN -> XAN + NH3 | cytosol | - | - | -
R0585 | XTSINE + PI <-> XAN + R1P | cytosol | - | - | -
R0480 | NAR + PI <-> H + NICA + R1P | cytosol | - | - | -
R0482 | H + NICA + PRPP -> PPI + NAMN | cytosol | - | - | -
R0494 | H + NAMN + ATP <-> PPI + DNAD | cytosol | - | - | -
R0517 | NH3 + ATP + DNAD -> AMP + PPI + H + NAD | cytosol | - | - | -
R0819 | GLN + ATP + H2O + DNAD -> AMP + PPI + H + NAD + GLU | cytosol | - | - | -
R0488 | OHPB + GLU <-> AKG + PHT | cytosol | - | - | -
R0451 | NAD + PHT -> 3A2OP + NADH + CO2 | cytosol | - | - | -
R0489 | DX5P + 3A2OP -> P5P + H + 2 H2O + PI | cytosol | - | - | -
R0462 | P5P + O2 -> PDXL5PI + H2O2 | cytosol | - | - | -
R0525 | H + AOPBUT <-> 3A2OP + CO2 | cytosol | - | - | -
R0452 | NAD + PHT -> H + AOPBUT + NADH | cytosol | - | - | -
R0515 | H2O + PHT <-> 4HLT + PI | cytosol | - | - | -
R0018 | GLN + H + NADPH + AKG -> NADP + 2 GLU | cytosol | - | - | -
R0065 | GLU + PHP <-> AKG + 3PSER | cytosol | - | - | -
R0074 | H2O + 3PSER -> PI + SER | cytosol | - | - | -
R0441 | CDPDG + SER <-> H + CMP + PS | cytosol | - | - | -
R0446 | H + PS -> CO2 + PE | cytosol | - | - | -
BIOMASS | 0.3692 VAL + 0.5319 LEU + 0.3065 ASP + 0.0203 PG + 0.0195 DTTP + 0.0065 THF + 0.2855 THR + 0.0876 PE + 0.0069 THDP + 0.1061 HIS + 0.1858 GLN + 0.0195 DATP + 0.1578 CTP + 0.0044 NAD + 0.0255 PEPTX + 0.2693 PRO + 0.1439 MET + 0.0119 BT + 0.1367 ASN + 0.1893 PHE + 0.0037 FAD + 0.4416 GLY + 0.1307 UTP + 0.0038 COA + 0.0314 DGTP + 59.7269 ATP + 0.0696 TRP + 0.004 Q8 + 0.0314 DCTP + 0.2548 GLU + 0.0089 LPS_eco + 0.197 GTP + 0.1294 LYS + 0.0039 NADP + 0.2855 ILE + 0.003 CL + 0.1557 GLYCOGEN + 0.0088 PQQ + 59.5704 H2O + 0.0365 CYS + 0.1153 TYR + 0.675 ALA + 0.2604 SER + 0.0036 ACCOA + 0.3497 ARG -> 0.7439 PPI + 59.5704 H + 59.5704 PI + 59.5704 ADP | cytosol | - | - | -
R0474 | H2O + GLY + METTHF <-> THF + SER | cytosol | - | - | -
R0064 | PYR + SER <-> HPYR + ALA | cytosol | - | - | -
R0416 | ATP + UDPNAM + ALA -> UDPNAMA + H + PI + ADP | cytosol | - | - | -
R0417 | DGLU + UDPNAMA + ATP -> UDPNAMAG + H + PI + ADP | cytosol | - | - | -
R0415 | UDPNAMAG + MDAPIM + ATP -> H + PI + ADP + UGMD | cytosol | - | - | -
R0414 | ATP + ALAALA + UGMD -> H + UGMDA + PI + ADP | cytosol | - | - | -
R0406 | UGMDA + UDCPP -> UAGMDA + UMP | cytosol | - | - | -
R0399 | UAGMDA + UDPNAG -> H + UAAGMDA + UDP | cytosol | - | - | -
R0623 | H2O + UMP -> PI + URI | cytosol | - | - | -
R0641 | H2O + URI <-> URA + RIB | cytosol | - | - | -
R0176 | ATP + RIB <-> R5P + H + ADP | cytosol | - | - | -
R0229 | R5P <-> RL5P | cytosol | - | - | -
R0225 | RL5P <-> A5P | cytosol | - | - | -
R0401 | A5P + H2O + PEP -> PI + KDO8P | cytosol | - | - | -
R0408 | H2O + KDO8P -> KDO + PI | cytosol | - | - | -
R0405 | CTP + KDO -> PPI + CMPKDO | cytosol | - | - | -
R0420 | 3 ADPHEP + 2 UDPG + 2 CDPETN + K2LIPA + 3 CMPKDO -> 10 H + 3 CMP + LPS_eco + 3 ADP + 2 UDP + 2 CDP | cytosol | - | - | -
R0573 | TRDRD + CDP -> DCDP + TRDOX + H2O | cytosol | - | - | -
R0613 | DCDP + ATP <-> DCTP + ADP | cytosol | - | - | -
R0647 | H + H2O + DCTP -> DUTP + NH3 | cytosol | - | - | -
R0656 | DUTP + H2O -> PPI + H + DUMP | cytosol | - | - | -
R0634 | H2O + DUMP -> DU + PI | cytosol | - | - | -
R0588 | DU + PI <-> URA + DR1P | cytosol | - | - | -
R0236 | DR1P <-> DR5P | cytosol | - | - | -
R0211 | DR5P <-> T3P1 + ACAL | cytosol | - | - | -
R0223 | T3P1 <-> T3P2 | cytosol | - | - | -
R0210 | RHAMNP <-> T3P2 + LACAL | cytosol | - | - | -
R0208 | FDP <-> T3P2 + T3P1 | cytosol | - | - | -
R0096 | IGP <-> T3P1 + IND | cytosol | - | - | -
R0097 | IND + SER <-> TRP + H2O | cytosol | - | - | -
R0165 | T3P1 + S7P <-> F6P + E4P | cytosol | - | - | -
R0457 | NAD + E4P + H2O -> DEZ + 2 H + NADH | cytosol | - | - | -
R0453 | DEZ + NAD -> OHPB + H + NADH | cytosol | - | - | -
R0052 | E4P + H2O + PEP -> 3DDAH7P + PI | cytosol | - | - | -
R0104 | 3DDAH7P -> DQT + PI | cytosol | - | - | -
R0093 | DQT <-> DHSK + H2O | cytosol | - | - | -
R0002 | H + DHSK + NADPH <-> NADP + SME | cytosol | - | - | -
R0068 | ATP + SME -> H + ADP + SME3P | cytosol | - | - | -
R0050 | PEP + SME3P <-> 3PSME + PI | cytosol | - | - | -
R0105 | 3PSME -> CHOR + PI | cytosol | - | - | -
R0092 | GLN + CHOR -> H + PYR + GLU + AN | cytosol | - | - | -
R0048 | PRPP + AN -> PPI + NPRAN | cytosol | - | - | -
R0115 | NPRAN -> CPAD5P | cytosol | - | - | -
R0089 | CPAD5P + H -> IGP + H2O + CO2 | cytosol | - | - | -
R0095 | IGP + SER -> T3P1 + TRP + H2O | cytosol | - | - | -
R0164 | XUL5P + E4P <-> F6P + T3P1 | cytosol | - | - | -
R0166 | H + T3P1 + PYR -> DX5P + CO2 | cytosol | - | - | -
R0557 | DX5P + H + NADPH <-> NADP + 2ME4P | cytosol | - | - | -
R0565 | H + CTP + 2ME4P <-> PPI + 4C2ME | cytosol | - | - | -
R0564 | 4C2ME + ATP <-> H + 2P4C2ME + ADP | cytosol | - | - | -
R0566 | 2P4C2ME <-> 2MECDP + CMP | cytosol | - | - | -
R0560 | 2MECDP + NADH -> NAD + H2O + H2MB4P | cytosol | - | - | -
R0558 | H + NADPH + H2MB4P -> NADP + H2O + IPP | cytosol | - | - | -
R0400 | FRDP + 8 IPP <-> UDCPDP + 8 PPI | cytosol | - | - | -
R0411 | UDCPDP + H2O -> H + PI + UDCPP | cytosol | - | - | -
R0561 | DMPP + IPP -> PPI + GRDP | cytosol | - | - | -
R0562 | IPP + GRDP -> FRDP + PPI | cytosol | - | - | -
R0483 | FRDP + H2O + HEME <-> PPI + HEMEO | cytosol | - | - | -
R0563 | FRDP + 5 IPP -> 5 PPI + OPP | cytosol | - | - | -
R0484 | OPP + 4HBZ -> PPI + N4HBZ | cytosol | - | - | -
R0527 | N4HBZ + H -> 2NPPP + CO2 | cytosol | - | - | -
R0528 | H + NADPH + 2NPPP + O2 -> NADP + 2N6H + H2O | cytosol | - | - | -
R0472 | SAM + 2N6H -> SAH + H + 2NPMP | cytosol | - | - | -
R0455 | NADPH + O2 + 2NPMP -> NADP + H + H2O + 2NPMB | cytosol | - | - | -
R0470 | SAM + 2NPMB -> SAH + H + 2NPMMB | cytosol | - | - | -
R0456 | H + NADPH + 2NPMMB + O2 -> NADP + H2O + 2OP3M5H6M14BQ | cytosol | - | - | -
R0473 | SAM + 2OP3M5H6M14BQ -> SAH + H + Q8 | cytosol | - | - | -
R0263 | H + NADH + Q8 -> NAD + Q8H2 | cytosol | - | - | -
R0252 | PQQH2 + Q8 -> Q8H2 + PQQ | cytosol | - | - | -
R0253 | FERO + SOT + PQQ -> PQQH2 + GLC + FERI | cytosol | - | - | -
R0149 | LLAC + 2 FERI -> 2 FERO + 2 H + PYR | cytosol | - | - | -
R0255 | FERO + 2 GLC + 2 H2O + PQQ -> 2 GLCNT + 4 H + PQQH2 + FERI | cytosol | - | - | -
R0147 | 5DGLCNT + H + NADPH <-> NADP + GLCNT | cytosol | - | - | -
R0175 | GLCNT + ATP -> H + D6PGC + ADP | cytosol | - | - | -
R0213 | D6PGC -> H2O + KDPG | cytosol | - | - | -
R0209 | KDPG -> T3P1 + PYR | cytosol | - | - | -
R0163 | T3P1 + S7P <-> XUL5P + R5P | cytosol | - | - | -
R0221 | LRL5P <-> XUL5P | cytosol | - | - | -
R0219 | RL5P <-> XUL5P | cytosol | - | - | -
R0179 | ATP + XUL <-> XUL5P + H + ADP | cytosol | - | - | -
R0235 | R1P <-> R5P | cytosol | - | - | -
R0621 | R5P + ATP <-> AMP + H + PRPP | cytosol | - | - | -
R0047 | ATP + PRPP -> PPI + PRBATP | cytosol | - | - | -
R0086 | H2O + PRBATP -> PPI + PRBAMP + H | cytosol | - | - | -
R0085 | PRBAMP + H2O -> PRFP | cytosol | - | - | -
R0114 | PRFP -> PRLP | cytosol | - | - | -
R0046 | GLN + PRLP -> AICAR + H + GLU + DIMGP | cytosol | - | - | -
R0094 | DIMGP -> IMACP + H2O | cytosol | - | - | -
R0067 | IMACP + GLU -> HISOLP + AKG | cytosol | - | - | -
R0073 | HISOLP + H2O -> PI + HISOL | cytosol | - | - | -
R0000 | NAD + HISOL -> H + NADH + HISTIDINAL | cytosol | - | - | -
R0001 | NAD + H2O + HISTIDINAL -> HIS + 2 H + NADH | cytosol | - | - | -
R0551 | ALAHIS + H2O <-> HIS + ALA | cytosol | - | - | -
R0547 | LALAGLY + H2O <-> ALA + GLY | cytosol | - | - | -
R0546 | ALAASP + H2O <-> ASP + ALA | cytosol | - | - | -
R0548 | ALAGLN + H2O <-> GLN + ALA | cytosol | - | - | -
R0545 | H2O + ALAGLU <-> GLU + ALA | cytosol | - | - | -
R0535 | DALA <-> ALA | cytosol | - | - | -
R0550 | METALA + H2O <-> MET + ALA | cytosol | - | - | -
R0552 | ALALEU + H2O <-> LEU + ALA | cytosol | - | - | -
R0553 | ALATHR + H2O <-> ALA + THR | cytosol | - | - | -
R0090 | THR <-> ACAL + GLY | cytosol | - | - | -
R0130 | NAD + ETOL <-> H + ACAL + NADH | cytosol | - | - | -
R0161 | ACAL + H2O + PQQ <-> H + AC + PQQH2 | cytosol | - | - | -
R0238 | H + AC + ATP -> PPI + AAD | cytosol | - | - | -
R0239 | COA + AAD <-> AMP + H + ACCOA | cytosol | - | - | -
R0447 | ATP + ACCOA + HCO3 -> H + MALCOA + PI + ADP | cytosol | - | - | -
R0436 | MALCOA + ACP <-> COA + MALACP | cytosol | - | - | -
R0429 | 16 H + 13 NADPH + ACACP + 7 MALACP -> 13 NADP + 7 H2O + C161ACP + 7 CO2 + 7 ACP | cytosol | - | - | -
R0435 | ACCOA + ACP -> COA + ACACP | cytosol | - | - | -
R0426 | 18 H + 12 NADPH + ACACP + 6 MALACP -> 12 NADP + 6 H2O + 6 CO2 + C140ACP + 6 ACP | cytosol | - | - | -
R0448 | 0.4886 C181ACP + 0.3469 C160ACP + 0.0332 C120ACP + 0.0503 C100ACP + 0.0261 C161ACP + 0.0279 C140ACP + 0.0271 C180ACP -> ACYLACP | cytosol | - | - | -
R0437 | ACYLACP + AGL3P -> PA + ACP | cytosol | - | - | -
R0438 | H + PA + CTP -> PPI + CDPDG | cytosol | - | - | -
R0440 | GL3P + CDPDG -> H + CMP + PGP | cytosol | - | - | -
R0442 | H2O + PGP -> PG + PI | cytosol | - | - | -
R0439 | CDPDG + PG -> CL + H + CMP | cytosol | - | - | -
R0434 | GL3P + ACYLACP -> AGL3P + ACP | cytosol | - | - | -
R0396 | LK2LIPIV + C140ACP -> K2LIPA + ACP | cytosol | - | - | -
R0425 | 15 H + 10 NADPH + ACACP + 5 MALACP -> 10 NADP + C120ACP + 5 H2O + 5 CO2 + 5 ACP | cytosol | - | - | -
R0423 | 2 H + NADPH + C120ACP + MALACP -> NADP + CO2 + ACP + C14HACP | cytosol | - | - | -
R0397 | UDPNAG + C14HACP -> UDPG2AA + ACP | cytosol | - | - | -
R0409 | UDPG2AA + H2O -> UDPG2A + AC | cytosol | - | - | -
R0394 | UDPG2A + C14HACP -> H + UDPG23A + ACP | cytosol | - | - | -
R0410 | H2O + UDPG23A -> 2 H + UMP + LIPIDX | cytosol | - | - | -
R0398 | UDPG23A + LIPIDX <-> H + DISAC1P + UDP | cytosol | - | - | -
R0404 | DISAC1P + ATP -> H + LIPIDA + ADP | cytosol | - | - | -
R0418 | LIPIDA + CMPKDO -> H + KDOLIPID4 + CMP | cytosol | - | - | -
R0419 | KDOLIPID4 + CMPKDO -> H + CMP + K2LIPIV | cytosol | - | - | -
R0395 | C120ACP + K2LIPIV -> LK2LIPIV + ACP | cytosol | - | - | -
R0603 | ATP + UMP <-> ADP + UDP | cytosol | - | - | -
R0160 | NAD + ACAL + H2O <-> 2 H + AC + NADH | cytosol | - | - | -
R0428 | 24 H + 16 NADPH + ACACP + 8 MALACP -> 16 NADP + 8 H2O + 8 CO2 + C180ACP + 8 ACP | cytosol | - | - | -
R0427 | 21 H + 14 NADPH + ACACP + 7 MALACP -> 14 NADP + C160ACP + 7 H2O + 7 CO2 + 7 ACP | cytosol | - | - | -
R0424 | 12 H + 8 NADPH + ACACP + 4 MALACP -> 8 NADP + C100ACP + 4 H2O + 4 CO2 + 4 ACP | cytosol | - | - | -
R0430 | 23 H + 15 NADPH + ACACP + 8 MALACP -> 15 NADP + C181ACP + 8 H2O + 8 CO2 + 8 ACP | cytosol | - | - | -
R0045 | OMVAL + H2O + ACCOA -> IPPMAL + H + COA | cytosol | - | - | -
R0098 | IPPMAL <-> CBHCAP | cytosol | - | - | -
R0005 | NAD + CBHCAP -> H + OICAP + NADH | cytosol | - | - | -
R0121 | H + OICAP -> 4MOP + CO2 | cytosol | - | - | -
R0061 | 4MOP + GLU -> LEU + AKG | cytosol | - | - | -
R0246 | NAD + COA + AKG -> NADH + SUCCOA + CO2 | cytosol | - | - | -
R0242 | SUCCOA + PI + ADP <-> COA + ATP + SUC | cytosol | - | - | -
R0200 | SUC + H2O -> FRU + GLC | cytosol | - | - | -
R0256 | FERO + FRU + H2O + PQQ -> DGLUNT + 3 H + PQQH2 + FERI | cytosol | - | - | -
R0133 | DGLUNT + H + NADPH -> NADP + GLCNT | cytosol | - | - | -
R0154 | GLCNT + FAD -> DGLUNT + FADH2 | cytosol | - | - | -
R0247 | NAD + MNT <-> H + FRU + NADH | cytosol | - | - | -
R0180 | FRU + ATP -> F6P + H + ADP | cytosol | - | - | -
R0231 | G6P <-> F6P | cytosol | - | - | -
R0230 | MAN6P <-> F6P | cytosol | - | - | -
R0173 | F6P + GLN -> GA6P + GLU | cytosol | - | - | -
R0233 | GA6P -> GA1P | cytosol | - | - | -
R0167 | GA1P + ACCOA -> NAGA1P + H + COA | cytosol | - | - | -
R0187 | UTP + NAGA1P + H -> PPI + UDPNAG | cytosol | - | - | -
R0172 | PEP + UDPNAG -> UACCG + PI | cytosol | - | - | -
R0131 | H + NADPH + UACCG -> NADP + UDPNAM | cytosol | - | - | -
R0062 | AKG + GLY <-> GLU + GLX | cytosol | - | - | -
R0069 | ATP + GLU -> GLU5P + ADP | cytosol | - | - | -
R0014 | GLU5P + H + NADPH -> NADP + GLUGSAL + PI | cytosol | - | - | -
R0122 | GLUGSAL <-> H + H2O + P5C | cytosol | - | - | -
R0021 | NAD + 2 H2O + P5C -> H + NADH + GLU | cytosol | - | - | -
R0060 | 3MOP + GLU -> ILE + AKG | cytosol | - | - | -
R0055 | CYS + AKG <-> MPYR + GLU | cytosol | - | - | -
R0072 | H2SO3 + MPYR -> PYR + THJ | cytosol | - | - | -
R0276 | H2SO3 + H + S <-> THJ | cytosol | - | - | -
R0243 | PYR + ATP + H2O + CO2 -> 2 H + PI + OA + ADP | cytosol | - | - | -
R0207 | ATP + OA -> CO2 + PEP + ADP | cytosol | - | - | -
R0212 | 2PG <-> H2O + PEP | cytosol | - | - | -
R0181 | H + PEP + ADP -> PYR + ATP | cytosol | - | - | -
R0245 | PYR + NAD + COA -> NADH + CO2 + ACCOA | cytosol | - | - | -
R0041 | SER + ACCOA <-> ASER + COA | cytosol | - | - | -
R0051 | ASER + H2S -> H + AC + CYS | cytosol | - | - | -
R0539 | H2O + GLYCYS <-> CYS + GLY | cytosol | - | - | -
R0521 | CTP + CYS + 4PPNTO -> 4PPNCYS + PPI + H + CMP | cytosol | - | - | -
R0509 | 4PPNCYS + H -> 4PPNTE + CO2 | cytosol | - | - | -
R0497 | 4PPNTE + H + ATP -> PPI + DPCOA | cytosol | - | - | -
R0491 | DPCOA + ATP -> H + COA + ADP | cytosol | - | - | -
R0118 | ATP + CYS + GLU <-> GC + H + PI + ADP | cytosol | - | - | -
R0537 | GC + ATP + GLY -> RGT + H + PI + ADP | cytosol | - | - | -
R0218 | RGT + MTHGXL <-> LGT | cytosol | - | - | -
R0194 | LGT + H2O -> RGT + H + LAC | cytosol | - | - | -
R0273 | RGT + FALD <-> HMRGT | cytosol | - | - | -
R0257 | HMRGT + NAD -> H + NADH + FRGT | cytosol | - | - | -
R0270 | H2O + FRGT -> RGT + H + FOR | cytosol | - | - | -
R0530 | 2 RGT + NADP <-> H + NADPH + OGT | cytosol | - | - | -
R0531 | RGT + H2O -> GLU + CGLY | cytosol | - | - | -
R0533 | H2O + CGLY -> CYS + GLY | cytosol | - | - | -
R0669 | ATP + PRAM + GLY <-> H + PI + ADP + GAR | cytosol | - | - | -
R0477 | METHF + H2O + GAR -> 2 H + THF + FGAR | cytosol | - | - | -
R0675 | GLN + ATP + H2O + FGAR -> FGAM + H + GLU + PI + ADP | cytosol | - | - | -
R0668 | FGAM + ATP -> 2 H + AIR + PI + ADP | cytosol | - | - | -
R0670 | ATP + AIR + HCO3 <-> H + N5CAIR + PI + ADP | cytosol | - | - | -
R0666 | N5CAIR <-> CAIR | cytosol | - | - | -
R0667 | ATP + ASP + CAIR -> H + PI + SAICAR + ADP | cytosol | - | - | -
R0664 | SAICAR <-> FUM + AICAR | cytosol | - | - | -
R0579 | AICAR + FTHF -> PRFICA + THF | cytosol | - | - | -
R0645 | PRFICA <-> H2O + IMP | cytosol | - | - | -
R0673 | ASP + IMP + GTP -> GDP + 2 H + ASUC + PI | cytosol | - | - | -
R0665 | ASUC -> FUM + AMP | cytosol | - | - | -
R0214 | FUM + H2O <-> MAL | cytosol | - | - | -
R0140 | NADP + MAL -> PYR + NADPH + CO2 | cytosol | - | - | -
R0479 | H + 2 PYR -> ACLAC + CO2 | cytosol | - | - | -
R0454 | ACLAC + H + NADPH -> NADP + DH3MVA | cytosol | - | - | -
R0007 | H + NADPH + 33HMEOXOBUT <-> NADP + DH3MVA | cytosol | - | - | -
R0102 | DH3MVA -> OMVAL + H2O | cytosol | - | - | -
R0476 | OMVAL + H2O + METTHF -> THF + AKP | cytosol | - | - | -
R0449 | H + NADPH + AKP -> NADP + PANT | cytosol | - | - | -
R0518 | ATP + bALA + PANT -> AMP + PPI + H + PNTO | cytosol | - | - | -
R0493 | ATP + PNTO -> H + 4PPNTO + ADP | cytosol | - | - | -
R0034 | H + SAP + THF -> DIHYDROLIPOYLPROTEIN + NH3 + METTHF | cytosol | - | - | -
R0031 | NAD + DIHYDROLIPOYLPROTEIN -> LIPOYLPROTEIN + H + NADH | cytosol | - | - | -
R0019 | LIPOYLPROTEIN + GLY -> SAP + CO2 | cytosol | - | - | -
R0466 | 2 H + NADPH + METTHF -> NADP + 5mthf | cytosol | - | - | -
R0033 | HCYS + 5mthf -> H + MET + THF | cytosol | - | - | -
R0053 | ATP + MET + H2O -> PPI + SAM + PI | cytosol | - | - | -
R0032 | TRDOX + MET + H2O <-> METOX + TRDRD | cytosol | - | - | -
R0572 | GDP + TRDRD -> TRDOX + H2O + DGDP | cytosol | - | - | -
R0619 | DGDP + ADP <-> DGMP + ATP | cytosol | - | - | -
R0627 | DGMP + H2O -> DG + PI | cytosol | - | - | -
R0583 | DG + PI <-> GN + DR1P | cytosol | - | - | -
R0582 | PI + DA <-> AD + DR1P | cytosol | - | - | -
R0587 | DIN + PI <-> HYXN + DR1P | cytosol | - | - | -
R0591 | THY + DR1P <-> DT + PI | cytosol | - | - | -
R0599 | DT + ATP -> H + ADP + DTMP | cytosol | - | - | -
R0633 | H2O + DTMP -> DT + PI | cytosol | - | - | -
R0471 | DCMP + METTHF <-> DHF + DTMP | cytosol | - | - | -
R0620 | ATP + DTMP <-> DTDP + ADP | cytosol | - | - | -
R0615 | DTDP + ATP <-> DTTP + ADP | cytosol | - | - | -
R0127 | H + G1P + DTTP -> PPI + DTDPGLC | cytosol | - | - | -
R0128 | DTDPGLC <-> H2O + DTDPDDG | cytosol | - | - | -
R0129 | DTDPDDG <-> DTDPDDM | cytosol | - | - | -
R0126 | H + NADPH + DTDPDDM <-> NADP + DTDPDM | cytosol | - | - | -
R0600 | NAD + DTTP <-> NADP + DTDP + H | cytosol | - | - | -
R0586 | R1P + HYXN <-> INS + PI | cytosol | - | - | -
R0639 | INS + H2O -> HYXN + RIB | cytosol | - | - | -
R0569 | NAD + H2O + HYXN -> XAN + H + NADH | cytosol | - | - | -
R0570 | XAN + NAD + H2O -> H + URATE + NADH | cytosol | - | - | -
R0595 | XAN + PRPP -> PPI + XMP | cytosol | - | - | -
R0674 | GLN + ATP + XMP + H2O -> AMP + PPI + 2 H + GMP + GLU | cytosol | - | - | -
R0054 | ASP + AKG <-> GLU + OA | cytosol | - | - | -
R0139 | NAD + MAL <-> H + NADH + OA | cytosol | - | - | -
R0168 | H2O + OA + ACCOA <-> CIT + H + COA | cytosol | - | - | -
R0215 | CIT <-> ICIT | cytosol | - | - | -
R0141 | NADP + ICIT <-> NADPH + AKG + CO2 | cytosol | - | - | -
R0056 | E4HGLU + AKG -> HYDROXYAKG + GLU | cytosol | - | - | -
R0091 | HYDROXYAKG <-> PYR + GLX | cytosol | - | - | -
R0206 | 2 H + UGC + H2O <-> 2 NH3 + CO2 + GLX | cytosol | - | - | -
R0063 | SER + GLX <-> HPYR + GLY | cytosol | - | - | -
R0043 | H + SUCCOA + GLY -> COA + AMIEVUL + CO2 | cytosol | - | - | -
R0513 | 2 AMIEVUL -> H + 2 H2O + PPBG | cytosol | - | - | -
R0485 | H2O + 4 PPBG -> HMTB + 4 NH3 | cytosol | - | - | -
R0526 | HMTB -> H2O + UDPGI | cytosol | - | - | -
R0511 | 4 H + UDPGI -> CPGI + 4 CO2 | cytosol | - | - | -
R0514 | HMTB -> UPGIII + H2O | cytosol | - | - | -
R0510 | UPGIII + 4 H -> CPGIII + 4 CO2 | cytosol | - | - | -
R0461 | 2 SAM + CPGIII -> 2 DAD5 + 2 MET + 2 CO2 + PPGIX | cytosol | - | - | -
R0460 | 3 O2 + 2 PPGIX <-> 2 PPRIX + 6 H2O | cytosol | - | - | -
R0516 | PPRIX + FE2 <-> 2 H + HEME | cytosol | - | - | -
R0554 | GLYMET + H2O <-> MET + GLY | cytosol | - | - | -
R0541 | H2O + GLYPHE <-> PHE + GLY | cytosol | - | - | -
R0540 | GLYLEU + H2O <-> LEU + GLY | cytosol | - | - | -
R0549 | H2O + GLYGLUL <-> GLU + GLY | cytosol | - | - | -
R0057 | NAGLUS + GLU -> AKG + NAORN | cytosol | - | - | -
R0042 | GLU + NAORN <-> ORN + NAGLU | cytosol | - | - | -
R0071 | ATP + NAGLU -> NAGLUP + ADP | cytosol | - | - | -
R0013 | NAGLUP + H + NADPH -> NADP + NAGLUS + PI | cytosol | - | - | -
R0035 | ORN + CAP -> CITR + H + PI | cytosol | - | - | -
R0119 | CITR + ATP + ASP -> AMP + PPI + H + ARGSUCC | cytosol | - | - | -
R0109 | ARGSUCC -> FUM + ARG | cytosol | - | - | -
R0087 | ORN + H -> PTRSC + CO2 | cytosol | - | - | -
R0082 | PTRSC + UREA <-> AGMT + H2O | cytosol | - | - | -
R0532 | DALA + AKG <-> DGLU + PYR | cytosol | - | - | -
R0536 | DGLU <-> GLU | cytosol | - | - | -
R0059 | OMVAL + GLU -> VAL + AKG | cytosol | - | - | -
R0134 | NADP + IDON <-> H + NADPH + AKG | cytosol | - | - | -
R0125 | 4HPP + GLU <-> AKG + TYR | cytosol | - | - | -
R0124 | PHPYR + GLU <-> AKG + PHE | cytosol | - | - | -
R0542 | H2O + GLYTYR <-> TYR + GLY | cytosol | - | - | -
R0543 | H2O + GLYASNL <-> ASN + GLY | cytosol | - | - | -
R0077 | H2O + ASN -> NH3 + ASP | cytosol | - | - | -
R0070 | ATP + ASP -> BASP + ADP | cytosol | - | - | -
R0011 | H + NADPH + BASP -> ASPSA + NADP + PI | cytosol | - | - | -
R0004 | ASPSA + H + NADPH -> NADP + HSER | cytosol | - | - | -
R0044 | HSER + SUCCOA -> OSLHSER + COA | cytosol | - | - | -
R0049 | OSLHSER + H2S -> H + HCYS + SUC | cytosol | - | - | -
R0120 | MTHPTGLU + HCYS -> THPTGLU + MET | cytosol | - | - | -
R0816 | SAH + MTHPTGLU + H <-> SAM + THPTGLU | cytosol | - | - | -
R0111 | DMET <-> MET | cytosol | - | - | -
R0162 | FAD + SUC -> FUM + FADH2 | cytosol | - | - | -
R0003 | ASPSA + H + NADH -> NAD + HSER | cytosol | - | - | -
R0101 | ASPSA + PYR -> H + 2 H2O + DHDP | cytosol | - | - | -
R0016 | H + NADPH + DHDP -> NADP + TDHDP | cytosol | - | - | -
R0040 | TDHDP + H2O + SUCCOA -> SAOPIM + COA | cytosol | - | - | -
R0058 | SAOPIM + GLU -> SDAPIM + AKG | cytosol | - | - | -
R0078 | SDAPIM + H2O -> DAPIM + SUC | cytosol | - | - | -
R0113 | DAPIM <-> MDAPIM | cytosol | - | - | -
R0088 | MDAPIM + H -> CO2 + LYS | cytosol | - | - | -
R0066 | PHEN + ASP -> AG + OA | cytosol | - | - | -
R0017 | AG + NAD -> NADH + TYR + CO2 | cytosol | - | - | -
R0100 | AG + H -> H2O + PHE + CO2 | cytosol | - | - | -
R0580 | ASP + CAP -> H + PI + CAASP | cytosol | - | - | -
R0643 | H2O + DOROA <-> H + CAASP | cytosol | - | - | -
R0106 | ASP -> FUM + NH3 | cytosol | - | - | -
R0555 | H2O + GLYASPL <-> ASP + GLY | cytosol | - | - | -
R0544 | H2O + GLYGLN <-> GLN + GLY | cytosol | - | - | -
R0671 | UTP + GLN + ATP + H2O -> 2 H + CTP + GLU + PI + ADP | cytosol | - | - | -
R0662 | CTP + H2O -> PPI + H + CMP | cytosol | - | - | -
R0646 | H + CTP + H2O -> UTP + NH3 | cytosol | - | - | -
R0672 | UTP + NH3 + ATP -> 2 H + CTP + PI + ADP | cytosol | - | - | -
R0612 | CTP + ADP <-> ATP + CDP | cytosol | - | - | -
R0601 | ADP + CDP <-> ATP + CMP | cytosol | - | - | -
R0189 | UTP + H + G1P <-> PPI + UDPG | cytosol | - | - | -
R0220 | UDPG <-> UDPGAL | cytosol | - | - | -
R0170 | G6P + UDPG -> H + TRE6P + UDP | cytosol | - | - | -
R0196 | H2O + TRE6P -> PI + TRE | cytosol | - | - | -
R0203 | H2O + TRE -> 2 GLC | cytosol | - | - | -
R0244 | ATP + GLC -> G6P + H + ADP | cytosol | - | - | -
R0234 | G1P <-> G6P | cytosol | - | - | -
R0143 | NADP + G6P -> H + NADPH + D6PGL | cytosol | - | - | -
R0193 | H2O + D6PGL -> H + D6PGC | cytosol | - | - | -
R0142 | NADP + D6PGC -> NADPH + CO2 + RL5P | cytosol | - | - | -
R0512 | RL5P -> H + FOR + DB4P | cytosol | - | - | -
R0486 | 4R5AU + DB4P -> 2 H2O + PI + D8RL | cytosol | - | - | -
R0487 | 2 D8RL -> RIBFLAV + 4R5AU | cytosol | - | - | -
R0492 | RIBFLAV + ATP -> H + FMN + ADP | cytosol | - | - | -
R0496 | H + FMN + ATP -> PPI + FAD | cytosol | - | - | -
R0501 | FTHF + H2O <-> H + FOR + THF | cytosol | - | - | -
R0159 | NAD + FOR -> NADH + CO2 | cytosol | - | - | -
R0520 | ATP + GLU + THF -> H + PI + THFGLU + ADP | cytosol | - | - | -
R0152 | GLC + Q8 -> Q8H2 + GLCN15LAC | cytosol | - | - | -
R0191 | GLCN15LAC + H2O -> GLCNT + H | cytosol | - | - | -
R0611 | ATP + UDP <-> UTP + ADP | cytosol | - | - | -
R0039 | GLU + ACCOA -> H + COA + NAGLU | cytosol | - | - | -
R0519 | DHPT + ATP + GLU -> H + DHF + PI + ADP | cytosol | - | - | -
R0117 | NH3 + ATP + GLU -> GLN + H + PI + ADP | cytosol | - | - | -
R0676 | GLN + 2 ATP + H2O + HCO3 -> 2 H + GLU + PI + 2 ADP + CAP | cytosol | - | - | -
R0590 | GLN + H2O + PRPP -> PPI + PRAM + GLU | cytosol | - | - | -
R0037 | 2HETPP + PYR -> ALCTT + THDP | cytosol | - | - | -
R0006 | ALCTT <-> 33HMEOXOBUT | cytosol | - | - | -
R0036 | H + PYR + THDP -> 2HETPP + CO2 | cytosol | - | - | -
R0038 | 2HETPP + OBUT -> ABUT + THDP | cytosol | - | - | -
R0008 | ABUT <-> HMOP | cytosol | - | - | -
R0009 | H + NADPH + HMOP <-> NADP + DHMP | cytosol | - | - | -
R0103 | DHMP -> 3MOP + H2O | cytosol | - | - | -
R0508 | H2O + THDP -> THMP + H + PI | cytosol | - | - | -
R0529 | DALA + H2O + FAD <-> FADH2 + PYR + NH3 | cytosol | - | - | -
R0107 | SER <-> PYR + NH3 | cytosol | - | - | -
R0138 | NAD + LAC <-> H + PYR + NADH | cytosol | - | - | -
R0190 | PYR + ATP + PI -> AMP + PPI + H + PEP | cytosol | - | - | -
R0459 | 2 H + CPGIII + O2 -> 2 H2O + 2 CO2 + PPGIX | cytosol | - | - | -
R0227 | HOPP <-> HPYR | cytosol | - | - | -
R0148 | HPYR + H + NADH -> G + NAD | cytosol | - | - | -
R0433 | NAD + GLYAL + H2O <-> G + 2 H + NADH | cytosol | - | - | -
R0145 | G + NADP <-> H + NADPH + HOPP | cytosol | - | - | -
R0146 | G + NAD <-> H + NADH + HOPP | cytosol | - | - | -
R0169 | H2O + ACCOA + GLX -> H + COA + MAL | cytosol | - | - | -
R0821 | NAD + H2O + GLX <-> 2 H + NADH + OXAL | cytosol | - | - | -
R0618 | GMP + ATP <-> GDP + ADP | cytosol | - | - | -
R0629 | XMP + H2O -> XTSINE + PI | cytosol | - | - | -
R0640 | XTSINE + H2O -> XAN + RIB | cytosol | - | - | -
R0596 | HYXN + PRPP -> PPI + IMP | cytosol | - | - | -
R0568 | NAD + H2O + IMP -> H + XMP + NADH | cytosol | - | - | -
R0624 | H2O + IMP -> INS + PI | cytosol | - | - | -
R0648 | H + AD + H2O -> NH3 + HYXN | cytosol | - | - | -
R0581 | PI + ADN <-> AD + R1P | cytosol | - | - | -
R0593 | AD + PRPP -> AMP + PPI | cytosol | - | - | -
R0481 | PI + NAMD <-> H + R1P + NICD | cytosol | - | - | -
R0502 | H2O + NICD -> NH3 + NICA | cytosol | - | - | -
R0584 | R1P + GN <-> GSN + PI | cytosol | - | - | -
R0594 | GN + PRPP -> PPI + GMP | cytosol | - | - | -
R0610 | ATP + DGDP <-> DGTP + ADP | cytosol | - | - | -
R0659 | DGTP + H2O -> PPI + DGMP + H | cytosol | - | - | -
R0635 | DGTP + H2O -> DG + PPPI | cytosol | - | - | -
R0576 | H + TRDOX + NADPH -> NADP + TRDRD | cytosol | - | - | -
R0571 | TRDRD + ADP -> TRDOX + H2O + DADP | cytosol | - | - | -
R0609 | ATP + DADP <-> DATP + ADP | cytosol | - | - | -
R0661 | DATP + H2O -> PPI + H + DAMP | cytosol | - | - | -
R0626 | H2O + DAMP -> PI + DA | cytosol | - | - | -
R0651 | H + H2O + DA -> DIN + NH3 | cytosol | - | - | -
R0606 | ATP + DAMP <-> DADP + ADP | cytosol | - | - | -
R0574 | TRDRD + UDP -> TRDOX + H2O + DUDP | cytosol | - | - | -
R0614 | ATP + DUDP <-> DUTP + ADP | cytosol | - | - | -
R0604 | ATP + DUMP <-> DUDP + ADP | cytosol | - | - | -
R0468 | METHF + NADPH <-> NADP + METTHF | cytosol | - | - | -
R0467 | 2 H + NADH + METTHF -> NAD + 5mthf | cytosol | - | - | -
R0577 | FADH2 + DUMP + METTHF -> THF + FAD + DTMP | cytosol | - | - | -
R0592 | AICAR + PPI <-> AICAD + PRPP | cytosol | - | - | -
R0589 | OROA + PRPP <-> PPI + OMP | cytosol | - | - | -
R0663 | H + OMP -> UMP + CO2 | cytosol | - | - | -
R0597 | URA + PRPP -> PPI + UMP | cytosol | - | - | -
R0578 | FTHF + GAR -> H + THF + FGAR | cytosol | - | - | -
R0020 | NADP + 2 H2O + P5C -> H + NADPH + GLU | cytosol | - | - | -
R0026 | 2 H + NADH + P5C -> NAD + PRO | cytosol | - | - | -
R0030 | PRO + FAD -> FADH2 + H + P5C | cytosol | - | - | -
R0025 | 2 H + NADPH + P5C -> NADP + PRO | cytosol | - | - | -
R0112 | PRO <-> DPRO | cytosol | - | - | -
R0826 | 3OA + SUCCOA -> 3OACOA + SUC | cytosol | - | - | -
R0825 | COA + 3OACOA -> SUCCOA + ACCOA | cytosol | - | - | -
R0108 | THR -> NH3 + OBUT | cytosol | - | - | -
R0158 | H + 13PDG + NADH <-> T3P1 + NAD + PI | cytosol | - | - | -
R0254 | FERO + SOT + PQQ -> PQQH2 + SOR + FERI | cytosol | - | - | -
R0155 | FERO + PQQ + SOR -> SON + PQQH2 + FERI | cytosol | - | - | -
R0251 | FERO + SON + PQQ -> H + LAA + PQQH2 + FERI | cytosol | - | - | -
R0156 | FERO + SON + H2O + PQQ -> H + PQQH2 + AKG + FERI | cytosol | - | - | -
R0274 | FADH2 + Q8 -> Q8H2 + FAD | cytosol | - | - | -
R0575 | Q8 + DOROA -> Q8H2 + OROA | cytosol | - | - | -
R0151 | LLAC + Q8 -> PYR + Q8H2 | cytosol | - | - | -
R0567 | IPP <-> DMPP | cytosol | - | - | -
R0559 | H + NADPH + H2MB4P -> NADP + H2O + DMPP | cytosol | - | - | -
R0116 | CHOR -> PHEN | cytosol | - | - | -
R0015 | NAD + PHEN -> 4HPP + NADH + CO2 | cytosol | - | - | -
R0099 | H + PHEN -> H2O + PHPYR + CO2 | cytosol | - | - | -
R0432 | NADP + GL3P <-> T3P2 + H + NADPH | cytosol | - | - | -
R0177 | ATP + DRIB <-> H + ADP + DR5P | cytosol | - | - | -
R0458 | H + URA + NADPH -> NADP + DIHURA | cytosol | - | - | -
R0504 | DIHURA + H2O -> H + CAALA | cytosol | - | - | -
R0503 | CAALA + 2 H + H2O -> NH3 + bALA + CO2 | cytosol | - | - | -
R0598 | ATP + DU -> H + DUMP + ADP | cytosol | - | - | -
R0602 | ATP + DCMP <-> DCDP + ADP | cytosol | - | - | -
R0498 | NAMN + H2O -> NAR + PI | cytosol | - | - | -
R0655 | H2O + DITP -> PPI + H + DIMP | cytosol | - | - | -
R0632 | DIMP + H2O -> DIN + PI | cytosol | - | - | -
R0412 | S7P -> DGDMH7P | cytosol | - | - | -
R0402 | ATP + DGDMH7P -> H + ADP + DGDMH17BP | cytosol | - | - | -
R0407 | H2O + DGDMH17BP -> PI + DGDMH1P | cytosol | - | - | -
R0403 | H + ATP + DGDMH1P -> PPI + ADPDGDMHEP | cytosol | - | - | -
R0413 | ADPDGDMHEP -> ADPHEP | cytosol | - | - | -
R0654 | ADPR + H2O -> AMP + R5P + 2 H | cytosol | - | - | -
R0642 | AMP + H2O -> R5P + AD | cytosol | - | - | -
R0644 | H + CYTS + H2O -> URA + NH3 | cytosol | - | - | -
R0631 | H2O + DCMP -> DC + PI | cytosol | - | - | -
R0652 | H + H2O + DC -> NH3 + DU | cytosol | - | - | -
R0630 | H2O + CMP -> CYTD + PI | cytosol | - | - | -
R0653 | H + CYTD + H2O -> NH3 + URI | cytosol | - | - | -
R0222 | NAMA6P <-> NAGA6P | cytosol | - | - | -
R0205 | H2O + NAGA6P -> AC + GA6P | cytosol | - | - | -
R0464 | O2 + PDXI <-> H2O2 + PDXAL | cytosol | - | - | -
R0465 | H2O2 + NH3 + PDXAL <-> PDXAM + H2O + O2 | cytosol | - | - | -
R0463 | H2O + O2 + PDXAM5PI -> PDXL5PI + H2O2 + NH3 | cytosol | - | - | -
R0228 | LARAB <-> LRL | cytosol | - | - | -
R0178 | ATP + LRL <-> H + LRL5P + ADP | cytosol | - | - | -
R0469 | NAD + NADPH -> NADP + NADH | cytosol | - | - | -
R0226 | RHA <-> RHAMN | cytosol | - | - | -
R0183 | ATP + RHAMN <-> RHAMNP + H + ADP | cytosol | - | - | -
R0217 | MANOE -> H2O + KDG | cytosol | - | - | -
R0182 | ATP + KDG -> H + ADP + KDPG | cytosol | - | - | -
R0444 | H2O + GLYCEROPE <-> GL3P + H + ETHAM | cytosol | - | - | -
R0443 | H2O + GLYCEROCHO <-> GL3P + CHO + 2 H | cytosol | - | - | -
R0445 | H2O + G3PG <-> GL3P + H + GL | cytosol | - | - | -
R0431 | NAD + GL <-> H + GLYAL + NADH | cytosol | - | - | -
R0202 | CELLOB + H2O -> 2 GLC | cytosol | - | - | -
R0201 | H2O + MLT -> 2 GLC | cytosol | - | - | -
R0204 | CHIB + H2O -> 2 NAG | cytosol | - | - | -
R0184 | NAG + ATP -> H + ADP + NAGA6P | cytosol | - | - | -
R0264 | H2SO3 + 4 H + 3 NADPH -> 3 NADP + H2S + 3 H2O | cytosol | - | - | -
R0266 | PPI + ATP -> PPPI + ADP | cytosol | - | - | -
R0024 | NADP + PHC + 2 H2O -> E4HGLU + H + NADPH | cytosol | - | - | -
R0023 | NAD + PHC + 2 H2O -> E4HGLU + H + NADH | cytosol | - | - | -
R0260 | H2O2 + METHOL -> 2 H2O + FALD | cytosol | - | - | -
R0262 | MQN8 + H + NADH -> MQL8 + NAD | cytosol | - | - | -
R0268 | H + ATP + SLF -> PPI + APS | cytosol | - | - | -
R0267 | ATP + PI -> PPI + ADP | cytosol | - | - | -
R0028 | 2 H + NADPH + PHC -> NADP + HPRO | cytosol | - | - | -
R0269 | ATP + H2O + GTP + SLF -> PPI + APS + GDP + PI | cytosol | - | - | -
R0027 | 2 H + PHC + NADH -> NAD + HPRO | cytosol | - | - | -
R0495 | H + ATP + NMN <-> PPI + NAD | cytosol | - | - | -
R0012 | NAD + ABAL + H2O <-> H + NADH + GABA | cytosol | - | - | -
R0490 | NAD + ATP -> NADP + H + ADP | cytosol | - | - | -
R0499 | H2O + NMN -> PI + NAMD | cytosol | - | - | -
R0500 | H2O + NAMD -> H + NICD + RIB | cytosol | - | - | -
R0240 | H + ATP + PROP -> PPI + PPA | cytosol | - | - | -
R0241 | COA + PPA <-> AMP + H + PROPCOA | cytosol | - | - | -
R0249 | O2 + 2 GUL -> 2 H + 2 GULNT | cytosol | - | - | -
R0192 | H + GULNT -> H2O + GULAC | cytosol | - | - | -
R0250 | O2 + GULAC -> H + H2O2 + LAA | cytosol | - | - | -
R0248 | H2O + LACTOSE -> GAL + GLC | cytosol | - | - | -
R0232 | 2PG <-> 3PG | cytosol | - | - | -
R0010 | 3PG + NAD -> H + NADH + PHP | cytosol | - | - | -
R0185 | 3PG + ATP <-> 13PDG + ADP | cytosol | - | - | -
R0271 | PPI + H2O <-> H + 2 PI | cytosol | - | - | -
R0084 | H + H2O + CRTNN <-> METHYLHYDANTOIN + NH3 | cytosol | - | - | -
R0081 | METHYLHYDANTOIN + ATP + 2 H2O -> 2 H + PI + CMS + ADP | cytosol | - | - | -
R0079 | 2 H + H2O + CMS -> SARC + NH3 + CO2 | cytosol | - | - | -
R0029 | SARC + H2O + O2 -> H2O2 + FALD + GLY | cytosol | - | - | -
R0080 | H2O + CRTNN <-> CRTN | cytosol | - | - | -
R0083 | CRTN + H2O -> SARC + UREA | cytosol | - | - | -
R0817 | 2 H + UREA + H2O -> 2 NH3 + CO2 | cytosol | - | - | -
R0076 | PROGLY + H2O -> PRO + GLY | cytosol | - | - | -
R0075 | SAH + H2O -> HCYS + ADN | cytosol | - | - | -
R0650 | H + H2O + ADN -> NH3 + INS | cytosol | - | - | -
R0637 | H2O + ADN -> AD + RIB | cytosol | - | - | -
R0505 | 3 H2O + GTP -> PPI + 2 H + FOR + D6RP5P | cytosol | - | - | -
R0506 | H + H2O + D6RP5P -> A6RP5P + NH3 | cytosol | - | - | -
R0450 | A6RP5P + H + NADPH -> NADP + A6RP5P2 | cytosol | - | - | -
R0524 | H2O + A6RP5P2 -> 4R5AU + PI | cytosol | - | - | -
R0538 | 2 DALA + ATP -> H + ALAALA + PI + ADP | cytosol | - | - | -
R0534 | ATP + 2 H2O + 5OPRO -> H + GLU + PI + ADP | cytosol | - | - | -
R0523 | ATP + THME -> THMP + H + ADP | cytosol | - | - | -
R0556 | GLYPROL + H2O -> PRO + GLY | cytosol | - | - | -
R0144 | NAD + MANOE <-> H + NADPH + FRUTN | cytosol | - | - | -
R0224 | GLCUNT <-> FRUTN | cytosol | - | - | -
R0136 | NADP + IDON -> 5DGLCNT + H + NADPH | cytosol | - | - | -
R0135 | NAD + IDON -> 5DGLCNT + H + NADH | cytosol | - | - | -
R0123 | H + PHC + H2O <-> 4HGLUSA | cytosol | - | - | -
R0022 | 4HGLUSA + NAD + H2O -> E4HGLU + 2 H + NADH | cytosol | - | - | -
R0110 | H2O + LLCT -> PYR + NH3 + HCYS | cytosol | - | - | -
R0188 | H + ATP + G1P -> PPI + ADPGLC | cytosol | - | - | -
R0171 | ADPGLC -> GLYCOGEN + H + ADP | cytosol | - | - | -
R0174 | MAN + ATP -> H + MAN6P + ADP | cytosol | - | - | -
R0237 | MAN6P <-> MAN1P | cytosol | - | - | -
R0186 | MAN1P + H + GDP -> PI + GDPMAN | cytosol | - | - | -
R0216 | GDPMAN -> GDPDDMAN + H2O | cytosol | - | - | -
R0137 | H + NADPH + GDPDDMAN -> GDPFUC + NADP | cytosol | - | - | -
R0153 | SOT + FAD -> FADH2 + SOR | cytosol | - | - | -
R0150 | LLAC + MQN8 -> MQL8 + PYR | cytosol | - | - | -
R0198 | MI3P + H2O -> MYOI + PI | cytosol | - | - | -
R0157 | MYOI + O2 <-> GLCUNT + H2O | cytosol | - | - | -
R0132 | GLCUNT + NAD + H2O <-> 2 H + GLUCARATE + NADH | cytosol | - | - | -
R0197 | MI4P + H2O -> MYOI + PI | cytosol | - | - | -
R0199 | H2O + MI1P -> MYOI + PI | cytosol | - | - | -
R0195 | H2O + FDP -> F6P + PI | cytosol | - | - | -
R0824 | H + NADPH + O2 + 4HBZ <-> NADP + H2O + PCACE | cytosol | - | - | -
R0823 | O2 + PCACE -> 3CMUCON + 2 H | cytosol | - | - | -
R0829 | 3CMUCON + H <-> 2C25DHO | cytosol | - | - | -
R0828 | H + 2C25DHO -> CO2 + 5ODHF2A | cytosol | - | - | -
R0827 | H2O + 5ODHF2A -> H + 3OA | cytosol | - | - | -
R0820 | ATP + H2O -> H + PI + ADP | cytosol | - | - | -
R0818 | H2O + CO2 <-> H + HCO3 | cytosol | - | - | -
R0815 | 2 O2S + 2 H -> H2O2 + O2 | cytosol | - | - | -
R0814 | 2 H2O2 -> 2 H2O + O2 | cytosol | - | - | -
R0625 | AMP + H2O -> PI + ADN | cytosol | - | - | -
R0622 | ATP + GTP -> AMP + H + pppGpp | cytosol | - | - | -
R0657 | pppGpp + H2O <-> H + ppGpp + PI | cytosol | - | - | -
R0636 | ppGpp + H2O -> PPI + GDP | cytosol | - | - | -
R0617 | GDP + ATP <-> GTP + ADP | cytosol | - | - | -
R0605 | AMP + ATP <-> 2 ADP | cytosol | - | - | -
R0607 | AMP + GTP <-> GDP + ADP | cytosol | - | - | -
R0475 | METHF + H2O -> 5FTHF + H | cytosol | - | - | -
R0522 | 5FTHF + ATP -> METHF + PI + ADP | cytosol | - | - | -
R0507 | METHF + H2O -> FTHF + H | cytosol | - | - | -
R0478 | FTHF + LMETTRNA -> H + THF + FOFMET | cytosol | - | - | -
R0616 | IDP + ATP <-> ITP + ADP | cytosol | - | - | -
R0608 | AMP + ITP <-> IDP + ADP | cytosol | - | - | -